# Cardiolipin Biosynthesis CL(14:0/16:1(9Z)/18:1(11Z)/20:1(13Z)) (SMP0008338, PW009196)

Organism: Saccharomyces cerevisiae
Category: Metabolite Pathway / Metabolic

## Description
The biosynthesis of cardiolipin (CL) begins in the endoplasmic reticulum. Glycerone phosphate interacts with an NADPH resulting in the release of NADP and glycerol 3-phosphate. Glycerol 3-phosphate reacts with glycerol-3-phosphate O-acyltransferase resulting in the release of 1-acyl-sn-glycerol 3-phosphate (lysophosphatidic acid or LysoPA). The resulting compound reacts with an acyl-CoA via lysophosphatidate acyltransferase, resulting in the release of a phosphatidic acid (PA or 1,2-diacyl-sn-glycerol 3-phosphate). Phosphatidic acid is transported to the mitochondrial outer membrane. Once in, it gets transported into the mitochondrial inner membrane. The phosphatidic acid reacts with cytidine triphosphate through a phosphatidate cytidyltransferase resulting in the release of a CDP-diacylglycerol (CDP-DG). The resulting compound reacts with a glycerol 3-phosphate through a CDP-diacylglycerol-glycerol-3-phosphate 3-phosphatidyltransferase resulting in the release of cytidine monophosphate and phosphatidylglycerophosphate (PGP). PGP reacts with phosphatidylglycerophosphatase GEP4 resulting in the release of phosphatidylglycerol (PG). PG reacts with a CDP-DG through a cardiolipin synthase resulting in the release of CL and cytidine monophosphate. Cardiolipin remodelling begins with the removal of an acyl chain to form 1-monolysocardiolipin (1-MLCL) via the lipase Cld1p. This is followed by the enzyme Taz1p transferring an acyl chain from a phospholipid (e.g. phosphatidylcholine) to reform cardiolipin.

## Proteins
Glycerol-3-phosphate O-acyltransferase 2 (GPT2, P36148); Glycerol-3-phosphate O-acyltransferase 1 (SCT1, P32784); acyl-CoA:lyso-phospholipid acyltransferase (ALE1, Q08548); Probable 1-acyl-sn-glycerol-3-phosphate acyltransferase (SLC1, P33333); Lipase 4 (TGL4, P36165); Lysophosphatidic acid:oleoyl-CoA acyltransferase 1 (LOA1, Q06508); Lipase 5 (TGL5, Q12043); CDP-diacylglycerol--glycerol-3-phosphate 3-phosphatidyltransferase (PGS1, P25578); Phosphatidate cytidylyltransferase, mitochondrial (TAM41, P53230); Phosphatidylglycerophosphatase GEP4, mitochondrial (GEP4, P38812); Protein UPS1, mitochondrial (UPS1, Q05776); Mitochondrial distribution and morphology protein 34 (MDM34, P53083); Phosphatidate cytidylyltransferase (CDS1, P38221); Mitochondrial distribution and morphology protein 35 (MDM35, O60200); Maintenance of mitochondrial morphology protein 1 (MMM1, P41800); Mitochondrial distribution and morphology protein 10 (MDM10, P18409); Mitochondrial distribution and morphology protein 12 (MDM12, Q92328); Cardiolipin synthase (CMP-forming) (CRD1, Q07560); lipase Cldp1 (CENPK1137D_3078, N1P9W4); transacylase Taz1p (CENPK1137D_1833, N1NWI7)

## Metabolites
(2E)-Hexadecenoyl-CoA; 1-MLCL(0:0/16:0/16:0/16:0); 1-palmitoylglycerol 3-phosphate; 2-MLCL(16:0/16:0/16:0/0:0); CDP-DG(14:0/16:1(9Z)); CDP-DG(18:1(11Z)/20:1(13Z)); CL(14:0/16:1(9Z)/18:1(11Z)/20:1(13Z)); Coenzyme A; Cytidine monophosphate; Cytidine triphosphate; Glycerol 3-phosphate; Glycerone phosphate; Hydrogen Ion; NADP; NADPH; PA(14:0/16:1(9Z)); PG(14:0/16:1(9Z)); PGP(14:0/16:1(9Z)); Palmityl-CoA; Phosphate; Pyrophosphate; Water

## Reactions and transport
1. Hydrogen Ion + Glycerone phosphate + NADPH => NADP + Glycerol 3-phosphate
2. (2E)-Hexadecenoyl-CoA + Glycerol 3-phosphate => Coenzyme A + 1-palmitoylglycerol 3-phosphate; enzyme: Glycerol-3-phosphate O-acyltransferase (GPT2, SCT1)
3. Palmityl-CoA + 1-palmitoylglycerol 3-phosphate => Coenzyme A + PA(14:0/16:1(9Z)); enzyme: oleoyl-CoA: lysophosphatidate acyltransferase (LOA1, ALE1, TGL4, SLC1, TGL5)
4. Transport: PA(14:0/16:1(9Z)) [Mitochondrial Outer Membrane] => PA(14:0/16:1(9Z)) [Inner Membrane]; transporter: Ups1/Mdm35p heterodimer (UPS1, MDM35)
5. Transport: PA(14:0/16:1(9Z)) [Endoplasmic Reticulum] => PA(14:0/16:1(9Z)) [Mitochondrial Outer Membrane]; transporter: ERMES COMPLEX (MMM1, MDM12, MDM10, MDM34)
6. Cytidine triphosphate + Hydrogen Ion + PA(14:0/16:1(9Z)) => CDP-DG(14:0/16:1(9Z)) + Pyrophosphate; enzyme: Phosphatidate cytidylyltransferase (CDS1, TAM41); EC 2.7.7.41
7. CDP-DG(14:0/16:1(9Z)) + Glycerol 3-phosphate => Cytidine monophosphate + PGP(14:0/16:1(9Z)) + Hydrogen Ion; enzyme: CDP-diacylglycerol--glycerol-3-phosphate 3-phosphatidyltransferase (PGS1); EC 2.7.8.5
8. Water + PGP(14:0/16:1(9Z)) => PG(14:0/16:1(9Z)) + Phosphate; enzyme: Phosphatidylglycerophosphatase GEP4, mitochondrial (GEP4); EC 3.1.3.27
9. PG(14:0/16:1(9Z)) + CDP-DG(18:1(11Z)/20:1(13Z)) => Cytidine monophosphate + CL(14:0/16:1(9Z)/18:1(11Z)/20:1(13Z)) + Hydrogen Ion; enzyme: Cardiolipin synthase (CMP-forming) (CRD1); EC 2.7.8.41
10. CL(14:0/16:1(9Z)/18:1(11Z)/20:1(13Z)) => CL(14:0/16:1(9Z)/18:1(11Z)/20:1(13Z)) (the change is not specified)
11. CL(14:0/16:1(9Z)/18:1(11Z)/20:1(13Z)) => 1-MLCL(0:0/16:0/16:0/16:0); enzyme: lipase Cldp1 (CENPK1137D_3078)
12. 1-MLCL(0:0/16:0/16:0/16:0) => 2-MLCL(16:0/16:0/16:0/0:0)
13. 2-MLCL(16:0/16:0/16:0/0:0) => 2-MLCL(16:0/16:0/16:0/0:0) (the change is not specified)
14. 2-MLCL(16:0/16:0/16:0/0:0) => CL(14:0/16:1(9Z)/18:1(11Z)/20:1(13Z)); enzyme: transacylase Taz1p (CENPK1137D_1833)

## References
PMID 8196651, PMID 7961476, PMID 15210723, PMID 7476212, PMID 8789261, PMID 9169874, PMID 11544256, PMID 8196765, PMID 24374639, PMID 7608137, PMID 1332308, PMID 8972579, PMID 8203164